AGORA2 Pseudomonas psychrophila HA 4: Galactose metabolism
Organism: Pseudomonas psychrophila HA 4
5 reactions and 5 genes.
Reactions are grouped by the subsystem they have in other AGORA2 strains.

1. galactonate dehydratase (GALCTND), EC 4.2.1.6
   D-Galactonate -> 2-Dehydro-3-deoxy-D-galactonate + H2O  (cytoplasm)
   Genes: B347_RS0118855
   MetaNetX MNXR2500

2. 2-dehydro-3-deoxygalactonokinase (DDGALK), EC 2.7.1.58
   2-Dehydro-3-deoxy-D-galactonate + ATP -> 2-Dehydro-3-deoxy-D-galactonate 6-phosphate + ADP + H+  (cytoplasm)
   Genes: B347_RS0118865
   MetaNetX MNXR33792

3. 2-dehydro-3-deoxy-6-phosphogalactonate aldolase (DDPGALA), EC 4.1.2.21
   2-Dehydro-3-deoxy-D-galactonate 6-phosphate <-> Glyceraldehyde 3-phosphate + Pyruvate  (cytoplasm)
   Genes: B347_RS0118860
   MetaNetX MNXR55208

4. UTP-Glucose-1-Phosphate Uridylyltransferase (GALU), EC 2.7.7.9
   D-Glucose 1-phosphate + H+ + UTP <-> Diphosphate + UDPglucose  (cytoplasm)
   Genes: B347_RS0110615
   MetaNetX MNXR69105

5. UDPglucose 4-Epimerase (UDPG4E), EC 5.1.3.2
   UDPglucose <-> UDP-D-galactose(2-)  (cytoplasm)
   Genes: B347_RS0111925
   KEGG R00291; MetaNetX MNXR105057